blankName (saracardoso/Metabolic_Models): Fatty acid biosynthesis (even-chain)
Organism: Homo sapiens
30 reactions and 6 genes.

1. MAR02152, EC 2.3.1.85, 2.3.1.179
   acetyl-[ACP] + H+ + malonyl-[ACP] → [ACP] + acetoacetyl-[ACP] + CO2  (cytosol)
   Genes: OXSM or FASN
   Evidence: PMID 11750882, 4452359, 6137188, 7567999, 7834997, 8962082

2. MAR02153, EC 2.3.1.85, 2.3.1.86, 1.1.1.100
   acetoacetyl-[ACP] + H+ + NADPH → (R)-3-hydroxybutanoyl-[ACP] + NADP+  (cytosol)
   Genes: FASN
   Evidence: PMID 11750882, 4452359, 6137188, 7567999, 7834997, 8962082

3. MAR02154, EC 2.3.1.85, 4.2.1.59
   (R)-3-hydroxybutanoyl-[ACP] → but-2-enoyl-[ACP] + H2O  (cytosol)
   Genes: FASN
   Evidence: PMID 6137188, 8962082

4. MAR02155, EC 2.1.3.85, 1.3.1.39
   but-2-enoyl-[ACP] + H+ + NADPH → butyryl-[ACP] + NADP+  (cytosol)
   Genes: PECR or MECR or FASN

5. MAR02156, EC 2.3.1.85, 2.3.1.41, 2.3.1.179
   butyryl-[ACP] + H+ + malonyl-[ACP] → [ACP] + 3-oxohexanoyl-[ACP] + CO2  (cytosol)
   Genes: OXSM or FASN
   Evidence: PMID 11750882, 4452359, 6137188, 7567999, 7834997, 8962082

6. MAR02157, EC 2.3.1.85, 2.3.1.86, 1.1.1.100
   3-oxohexanoyl-[ACP] + H+ + NADPH → D-3-hydroxyhexanoyl-[ACP] + NADP+  (cytosol)
   Genes: FASN
   Evidence: PMID 11750882, 4452359, 6137188, 7567999, 7834997, 8962082

7. MAR02158, EC 2.3.1.85, 4.2.1.59
   D-3-hydroxyhexanoyl-[ACP] → (2E)-hexenoyl-[ACP] + H2O  (cytosol)
   Genes: FASN
   Evidence: PMID 7567999

8. MAR02159, EC 2.3.1.85, 1.3.1.39
   (2E)-hexenoyl-[ACP] + H+ + NADPH → hexanoyl-[ACP] + NADP+  (cytosol)
   Genes: FASN
   Evidence: PMID 7567999

9. MAR02160, EC 2.3.1.85, 2.3.1.41, 2.3.1.179
   H+ + hexanoyl-[ACP] + malonyl-[ACP] → [ACP] + 3-oxooctanoyl-[ACP] + CO2  (cytosol)
   Genes: OXSM or FASN
   Evidence: PMID 11750882, 4452359, 6137188, 7567999, 7834997, 8962082

10. MAR02161, EC 2.3.1.85, 2.3.1.86, 1.1.1.100
   3-oxooctanoyl-[ACP] + H+ + NADPH → (R)-3-hydroxyoctanoyl-[ACP] + NADP+  (cytosol)
   Genes: FASN
   Evidence: PMID 11750882, 4452359, 6137188, 7567999, 7834997, 8962082

11. MAR02162, EC 2.3.1.85, 4.2.1.59
   (R)-3-hydroxyoctanoyl-[ACP] → (2E)-octenoyl-[ACP] + H2O  (cytosol)
   Genes: FASN
   Evidence: PMID 7567999

12. MAR02163, EC 2.3.1.85, 1.3.1.39
   (2E)-octenoyl-[ACP] + H+ + NADPH → NADP+ + octanoyl-[ACP]  (cytosol)
   Genes: FASN
   Evidence: PMID 7567999

13. MAR02164, EC 2.3.1.85, 2.3.1.41, 2.3.1.179
   H+ + malonyl-[ACP] + octanoyl-[ACP] → [ACP] + 3-oxodecanoyl-[ACP] + CO2  (cytosol)
   Genes: OXSM or FASN
   Evidence: PMID 11750882, 4452359, 6137188, 7567999, 7834997, 8962082

14. MAR02165, EC 2.3.1.85, 2.3.1.86, 1.1.1.100
   3-oxodecanoyl-[ACP] + H+ + NADPH → (R)-3-hydroxydecanoyl-[ACP] + NADP+  (cytosol)
   Genes: FASN
   Evidence: PMID 11750882, 4452359, 6137188, 7567999, 7834997, 8962082

15. MAR02166, EC 2.3.1.85, 4.2.1.59
   (R)-3-hydroxydecanoyl-[ACP] → (2E)-decenoyl-[ACP] + H2O  (cytosol)
   Genes: FASN
   Evidence: PMID 7567999

16. MAR02167, EC 2.3.1.85, 1.3.1.39
   (2E)-decenoyl-[ACP] + H+ + NADPH → decanoyl-[ACP] + NADP+  (cytosol)
   Genes: FASN
   Evidence: PMID 7567999

17. MAR02168, EC 2.3.1.85, 2.3.1.41, 2.3.1.179
   decanoyl-[ACP] + H+ + malonyl-[ACP] → [ACP] + 3-oxododecanoyl-[ACP] + CO2  (cytosol)
   Genes: OXSM or FASN
   Evidence: PMID 11750882, 4452359, 6137188, 7567999, 7834997, 8962082

18. MAR02169, EC 2.3.1.85, 2.3.1.86, 1.1.1.100
   3-oxododecanoyl-[ACP] + H+ + NADPH → D-3-hydroxydodecanoyl-[ACP] + NADP+  (cytosol)
   Genes: FASN
   Evidence: PMID 11750882, 4452359, 6137188, 7567999, 7834997, 8962082

19. MAR02170, EC 2.3.1.85, 4.2.1.59
   D-3-hydroxydodecanoyl-[ACP] → (2E)-dodecenoyl-[ACP] + H2O  (cytosol)
   Genes: FASN
   Evidence: PMID 7567999

20. MAR02171, EC 2.3.1.85, 1.3.1.39
   (2E)-dodecenoyl-[ACP] + H+ + NADPH → dodecanoyl-[ACP] + NADP+  (cytosol)
   Genes: FASN
   Evidence: PMID 7567999

21. MAR02173, EC 2.3.1.85, 2.3.1.41, 2.3.1.179
   dodecanoyl-[ACP] + H+ + malonyl-[ACP] → [ACP] + 3-oxotetradecanoyl-[ACP] + CO2  (cytosol)
   Genes: OXSM or FASN
   Evidence: PMID 11750882, 4452359, 6137188, 7567999, 7834997, 8962082

22. MAR02174, EC 2.3.1.85, 2.3.1.86, 1.1.1.100
   3-oxotetradecanoyl-[ACP] + H+ + NADPH → HMA + NADP+  (cytosol)
   Genes: FASN
   Evidence: PMID 11750882, 4452359, 6137188, 7567999, 7834997, 8962082

23. MAR02175, EC 2.3.1.85, 4.2.1.59
   HMA → (2E)-tetradecenoyl-[ACP] + H2O  (cytosol)
   Genes: FASN
   Evidence: PMID 7567999

24. MAR02176, EC 2.3.1.85, 1.3.1.39
   (2E)-tetradecenoyl-[ACP] + H+ + NADPH → NADP+ + tetradecanoyl-[ACP]  (cytosol)
   Genes: FASN
   Evidence: PMID 7567999

25. MAR02178, EC 2.3.1.85, 2.3.1.41, 2.3.1.179
   H+ + malonyl-[ACP] + tetradecanoyl-[ACP] → [ACP] + 3-oxohexadecanoyl-[ACP] + CO2  (cytosol)
   Genes: OXSM or FASN
   Evidence: PMID 11750882, 4452359, 6137188, 7567999, 7834997, 8962082

26. MAR02179, EC 2.3.1.85, 2.3.1.86, 1.1.1.100
   3-oxohexadecanoyl-[ACP] + H+ + NADPH → (R)-3-hydroxypalmitoyl-[ACP] + NADP+  (cytosol)
   Genes: FASN
   Evidence: PMID 11750882, 4452359, 6137188, 7567999, 7834997, 8962082

27. MAR02180, EC 2.3.1.85, 4.2.1.59
   (R)-3-hydroxypalmitoyl-[ACP] → (2E)-hexadecenoyl-[ACP] + H2O  (cytosol)
   Genes: FASN
   Evidence: PMID 7567999

28. MAR02181, EC 2.3.1.85, 1.3.1.39
   (2E)-hexadecenoyl-[ACP] + H+ + NADPH → hexadecanoyl-[ACP] + NADP+  (cytosol)
   Genes: FASN
   Evidence: PMID 7567999

29. MAR04156, EC 6.4.1.2
   acetyl-CoA + ATP + HCO3- → ADP + H+ + malonyl-CoA + Pi  (cytosol)
   Genes: ACACB or ACACA
   Evidence: PMID 7732023, 16854592, 18455495, 10677481, 16721829, 17126822, 235695, 24055, 6116153, 6116159, 6116163, 6138355, 7732023, 9099716

30. MAR04295, EC 6.4.1.2
   acetyl-CoA + ATP + HCO3- → ADP + H+ + malonyl-CoA + Pi  (mitochondria)
   Genes: ACACB
   Evidence: PMID 10677481, 16721829, 17126822, 235695, 24055, 6116153, 6116159, 6116163, 6138355, 7732023, 9099716